# Carbon metabolism - Agaricus bisporus var. bisporus H97
KEGG pathway abv01200
Organism: Agaricus bisporus var. bisporus H97 (Eukaryotes > Fungi > Basidiomycetes > Agaricomycetes)
Projected from a reference pathway through KEGG orthologs, so not all of it need apply to this organism.
Class: Pathway map

Carbon metabolism is the most basic aspect of life. This map presents an overall view of central carbon metabolism, where the number of carbons is shown for each compound denoted by a circle, excluding a cofactor (CoA, CoM, THF, or THMPT) that is replaced by an asterisk. The map contains carbon utilization pathways of glycolysis (map00010), pentose phosphate pathway (map00030), and citrate cycle (map00020), and six known carbon fixation pathways (map00710 and map00720) as well as some pathways of methane metabolism (map00680). The six carbon fixation pathways are: (1) reductive pentose phosphate cycle (Calvin cycle) in plants and cyanobacteria that perform oxygenic photosynthesis, (2) reductive citrate cycle in photosynthetic green sulfur bacteria and some chemolithoautotrophs, (3) 3-hydroxypropionate bi-cycle in photosynthetic green nonsulfur bacteria, two variants of 4-hydroxybutyrate pathways in Crenarchaeota called (4) hydroxypropionate-hydroxybutyrate cycle and (5) dicarboxylate-hydroxybutyrate cycle, and (6) reductive acetyl-CoA pathway in methanogenic bacteria.

## Pentose phosphate pathway (Pentose phosphate cycle) (module M00004, complete in this genome)
(1) beta-D-Glucose 6-phosphate => D-Glucono-1,5-lactone 6-phosphate. beta-D-Glucose 6-phosphate + NADP+ <=> D-Glucono-1,5-lactone 6-phosphate + NADPH + H+ (R02736, EC 1.1.1.363, 1.1.1.49). Catalysed by glucose-6-phosphate 1-dehydrogenase: AGABI2DRAFT_192087 (AGABI2DRAFT192087). Alternatively: beta-D-Glucose 6-phosphate + NAD+ <=> D-Glucono-1,5-lactone 6-phosphate + NADH + H+ (R10907, EC 1.1.1.363). Catalysed by glucose-6-phosphate 1-dehydrogenase: AGABI2DRAFT_192087.
(2) D-Glucono-1,5-lactone 6-phosphate => 6-Phospho-D-gluconate. D-Glucono-1,5-lactone 6-phosphate + H2O <=> 6-Phospho-D-gluconate (R02035, EC 3.1.1.31). Catalysed by 6-phosphogluconolactonase: AGABI2DRAFT_133203 (AGABI2DRAFT133203).
(3) 6-Phospho-D-gluconate => D-Ribulose 5-phosphate. 6-Phospho-D-gluconate + NADP+ <=> D-Ribulose 5-phosphate + CO2 + NADPH + H+ (R01528, EC 1.1.1.44). Catalysed by 6-phosphogluconate dehydrogenase: AGABI2DRAFT_189765 (AGABI2DRAFT189765). Alternatively: 6-Phospho-D-gluconate + NAD+ <=> D-Ribulose 5-phosphate + CO2 + NADH + H+ (R10221, EC 1.1.1.343). Catalysed by 6-phosphogluconate dehydrogenase: AGABI2DRAFT_189765.
(4) D-Ribulose 5-phosphate <=> D-Xylulose 5-phosphate (R01529, EC 5.1.3.1). Catalysed by ribulose-phosphate 3-epimerase: AGABI2DRAFT_189948 (AGABI2DRAFT189948).
(5) From the product of step 3: D-Ribulose 5-phosphate <=> D-Ribose 5-phosphate. D-Ribose 5-phosphate <=> D-Ribulose 5-phosphate (R01056, EC 5.3.1.6). Catalysed by ribose 5-phosphate isomerase A: AGABI2DRAFT_138922 (AGABI2DRAFT138922).
(6) D-Ribose 5-phosphate + D-Xylulose 5-phosphate <=> Sedoheptulose 7-phosphate + D-Glyceraldehyde 3-phosphate. Sedoheptulose 7-phosphate + D-Glyceraldehyde 3-phosphate <=> D-Ribose 5-phosphate + D-Xylulose 5-phosphate (R01641, EC 2.2.1.1). Catalysed by transketolase: AGABI2DRAFT_190736 (AGABI2DRAFT190736).
(7) Sedoheptulose 7-phosphate + D-Glyceraldehyde 3-phosphate <=> D-Erythrose 4-phosphate + D-Fructose 6-phosphate (R08575, EC 2.2.1.2). Catalysed by transaldolase: AGABI2DRAFT_120744 (AGABI2DRAFT120744), AGABI2DRAFT_195442 (AGABI2DRAFT195442).
(8) D-Erythrose 4-phosphate + D-Xylulose 5-phosphate <=> D-Fructose 6-phosphate + D-Glyceraldehyde 3-phosphate. D-Fructose 6-phosphate + D-Glyceraldehyde 3-phosphate <=> D-Erythrose 4-phosphate + D-Xylulose 5-phosphate (R01067, EC 2.2.1.1). Catalysed by transketolase: AGABI2DRAFT_190736.
(9) D-Fructose 6-phosphate <=> alpha-D-Glucose 6-phosphate. alpha-D-Glucose 6-phosphate <=> D-Fructose 6-phosphate (R13199, EC 5.3.1.9). Catalysed by glucose-6-phosphate isomerase: AGABI2DRAFT_194643 (AGABI2DRAFT194643).
(10) alpha-D-Glucose 6-phosphate <=> beta-D-Glucose 6-phosphate (R02739, EC 5.3.1.9). Catalysed by glucose-6-phosphate isomerase: AGABI2DRAFT_194643.

## Glycolysis (Embden-Meyerhof pathway), glucose => pyruvate (module M00001, complete in this genome)
(1) alpha-D-Glucose => alpha-D-Glucose 6-phosphate. ATP + alpha-D-Glucose <=> ADP + alpha-D-Glucose 6-phosphate (R01786, EC 2.7.1.1). Catalysed by hexokinase: AGABI2DRAFT_184646 (AGABI2DRAFT184646), AGABI2DRAFT_194802 (AGABI2DRAFT194802).
(2) alpha-D-Glucose 6-phosphate <=> D-Fructose 6-phosphate. Reaction R13199 (AGABI2DRAFT_194643), as in step 9 of module M00004.
(3) D-Fructose 6-phosphate => D-Fructose 1,6-bisphosphate. ATP + D-Fructose 6-phosphate <=> ADP + D-Fructose 1,6-bisphosphate (R00756, EC 2.7.1.11). Catalysed by 6-phosphofructokinase 1: AGABI2DRAFT_191352 (AGABI2DRAFT191352).
(4) D-Fructose 1,6-bisphosphate <=> Glycerone phosphate + D-Glyceraldehyde 3-phosphate (R01068, EC 4.1.2.13). Catalysed by fructose-bisphosphate aldolase, class II: AGABI2DRAFT_192128 (AGABI2DRAFT192128), AGABI2DRAFT_211680 (AGABI2DRAFT211680).
(5) Glycerone phosphate <=> D-Glyceraldehyde 3-phosphate. D-Glyceraldehyde 3-phosphate <=> Glycerone phosphate (R01015, EC 5.3.1.1). Catalysed by triosephosphate isomerase (TIM): AGABI2DRAFT_195423 (AGABI2DRAFT195423).
(6) D-Glyceraldehyde 3-phosphate <=> 3-Phospho-D-glyceroyl phosphate. D-Glyceraldehyde 3-phosphate + Orthophosphate + NAD+ <=> 3-Phospho-D-glyceroyl phosphate + NADH + H+ (R01061, EC 1.2.1.12). Catalysed by glyceraldehyde 3-phosphate dehydrogenase (phosphorylating): AGABI2DRAFT_138631 (AGABI2DRAFT138631), AGABI2DRAFT_153444 (AGABI2DRAFT153444).
(7) 3-Phospho-D-glyceroyl phosphate <=> 3-Phospho-D-glycerate. ATP + 3-Phospho-D-glycerate <=> ADP + 3-Phospho-D-glyceroyl phosphate (R01512, EC 2.7.2.3). Catalysed by phosphoglycerate kinase: AGABI2DRAFT_190666 (AGABI2DRAFT190666).
(8) 3-Phospho-D-glycerate <=> 2-Phospho-D-glycerate. 2-Phospho-D-glycerate <=> 3-Phospho-D-glycerate (R01518, EC 5.4.2.12). Catalysed by 2,3-bisphosphoglycerate-independent phosphoglycerate mutase: AGABI2DRAFT_189140 (AGABI2DRAFT189140).
(9) 2-Phospho-D-glycerate <=> Phosphoenolpyruvate. 2-Phospho-D-glycerate <=> Phosphoenolpyruvate + H2O (R00658, EC 4.2.1.11). Catalysed by enolase 1/2/3: AGABI2DRAFT_189297 (AGABI2DRAFT189297).
(10) Phosphoenolpyruvate => Pyruvate. ATP + Pyruvate <=> ADP + Phosphoenolpyruvate (R00200, EC 2.7.1.40). Catalysed by pyruvate kinase: AGABI2DRAFT_189950 (AGABI2DRAFT189950).

## Citrate cycle (TCA cycle, Krebs cycle) (module M00009, complete in this genome)
(1) Acetyl-CoA + Oxaloacetate <=> Citrate. Citrate + CoA <=> Acetyl-CoA + H2O + Oxaloacetate (R00351, EC 2.3.3.1, 2.3.3.5). Catalysed by citrate synthase: AGABI2DRAFT_116105 (AGABI2DRAFT116105), AGABI2DRAFT_190539 (AGABI2DRAFT190539), AGABI2DRAFT_191163 (AGABI2DRAFT191163).
(2) Citrate => Isocitrate. Citrate <=> cis-Aconitate + H2O (R01325, EC 4.2.1.3). Catalysed by aconitate hydratase: AGABI2DRAFT_77333 (AGABI2DRAFT77333), AGABI2DRAFT_77363 (AGABI2DRAFT77363). Then: Isocitrate <=> cis-Aconitate + H2O (R01900, EC 4.2.1.3). Catalysed by aconitate hydratase: AGABI2DRAFT_77333, AGABI2DRAFT_77363. Alternatively: Citrate <=> Isocitrate (R01324, EC 4.2.1.3). Catalysed by aconitate hydratase: AGABI2DRAFT_77333, AGABI2DRAFT_77363.
(3) Isocitrate => 2-Oxoglutarate. Isocitrate + NADP+ <=> Oxalosuccinate + NADPH + H+ (R01899, EC 1.1.1.42). Catalysed by isocitrate dehydrogenase: AGABI2DRAFT_138513 (AGABI2DRAFT138513). Then: Oxalosuccinate <=> 2-Oxoglutarate + CO2 (R00268, EC 1.1.1.42). Catalysed by isocitrate dehydrogenase: AGABI2DRAFT_138513. Alternatively: Isocitrate + NADP+ <=> 2-Oxoglutarate + CO2 + NADPH + H+ (R00267, EC 1.1.1.42). Catalysed by isocitrate dehydrogenase: AGABI2DRAFT_138513. Alternatively: Isocitrate + NAD+ <=> 2-Oxoglutarate + CO2 + NADH + H+ (R00709, EC 1.1.1.41). Catalysed by isocitrate dehydrogenase (NAD+): AGABI2DRAFT_135516 (AGABI2DRAFT135516), AGABI2DRAFT_192040 (AGABI2DRAFT192040).
(4) 2-Oxoglutarate + Enzyme N6-(lipoyl)lysine => [Dihydrolipoyllysine-residue succinyltransferase] S-succinyldihydrolipoyllysine. 2-Oxoglutarate + Thiamin diphosphate <=> 3-Carboxy-1-hydroxypropyl-ThPP + CO2 (R00621, EC 1.2.4.2). Catalysed by 2-oxoglutarate dehydrogenase E1 component: AGABI2DRAFT_193525 (AGABI2DRAFT193525). Then: 3-Carboxy-1-hydroxypropyl-ThPP + Enzyme N6-(lipoyl)lysine <=> [Dihydrolipoyllysine-residue succinyltransferase] S-succinyldihydrolipoyllysine + Thiamin diphosphate (R03316, EC 1.2.4.2). Catalysed by 2-oxoglutarate dehydrogenase E1 component: AGABI2DRAFT_193525. Alternatively: 2-Oxoglutarate + Enzyme N6-(lipoyl)lysine <=> [Dihydrolipoyllysine-residue succinyltransferase] S-succinyldihydrolipoyllysine + CO2 (R01700, EC 1.2.4.2). Catalysed by 2-oxoglutarate dehydrogenase E1 component: AGABI2DRAFT_193525.
(5) [Dihydrolipoyllysine-residue succinyltransferase] S-succinyldihydrolipoyllysine => Succinyl-CoA + Enzyme N6-(dihydrolipoyl)lysine. Succinyl-CoA + Enzyme N6-(dihydrolipoyl)lysine <=> CoA + [Dihydrolipoyllysine-residue succinyltransferase] S-succinyldihydrolipoyllysine (R02570, EC 2.3.1.61). Catalysed by 2-oxoglutarate dehydrogenase E2 component (dihydrolipoamide succinyltransferase): AGABI2DRAFT_194245 (AGABI2DRAFT194245).
(6) Enzyme N6-(dihydrolipoyl)lysine => Enzyme N6-(lipoyl)lysine. Enzyme N6-(dihydrolipoyl)lysine + NAD+ <=> Enzyme N6-(lipoyl)lysine + NADH + H+ (R07618, EC 1.8.1.4). Catalysed by dihydrolipoyl dehydrogenase: AGABI2DRAFT_193748 (AGABI2DRAFT193748).
(7) Succinyl-CoA <=> Succinate. GTP + Succinate + CoA <=> GDP + Orthophosphate + Succinyl-CoA (R00432, EC 6.2.1.4). Catalysed by succinyl-CoA synthetase alpha subunit: AGABI2DRAFT_198149 (AGABI2DRAFT198149); succinyl-CoA synthetase beta subunit: AGABI2DRAFT_190001 (AGABI2DRAFT190001). Alternatively: ITP + Succinate + CoA <=> IDP + Orthophosphate + Succinyl-CoA (R00727, EC 6.2.1.4). Catalysed by succinyl-CoA synthetase alpha subunit: AGABI2DRAFT_198149; succinyl-CoA synthetase beta subunit: AGABI2DRAFT_190001.
(8) Succinate <=> Fumarate. Quinone + Succinate <=> Hydroquinone + Fumarate (R02164, EC 1.3.5.1). Catalysed by succinate dehydrogenase (ubiquinone) flavoprotein subunit: SDH1 (AGABI2DRAFT190526); succinate dehydrogenase (ubiquinone) iron-sulfur subunit: SDH2 (AGABI2DRAFT195434); succinate dehydrogenase (ubiquinone) cytochrome b560 subunit: SDH3 (AGABI2DRAFT196410), SDH3 (AGABI2DRAFT217734); succinate dehydrogenase (ubiquinone) membrane anchor subunit: SDH4 (AGABI2DRAFT195170).
(9) Fumarate <=> (S)-Malate. (S)-Malate <=> Fumarate + H2O (R01082, EC 4.2.1.2). Catalysed by fumarate hydratase, class II: AGABI2DRAFT_133137 (AGABI2DRAFT133137).
(10) (S)-Malate <=> Oxaloacetate. (S)-Malate + NAD+ <=> Oxaloacetate + NADH + H+ (R00342, EC 1.1.1.37). Catalysed by malate dehydrogenase: AGABI2DRAFT_187815 (AGABI2DRAFT187815), AGABI2DRAFT_192140 (AGABI2DRAFT192140).

## Malonate semialdehyde pathway, propanoyl-CoA => acetyl-CoA (module M00013, complete in this genome)
(1) Propanoyl-CoA => Propenoyl-CoA. Propanoyl-CoA + Oxygen <=> Propenoyl-CoA + Hydrogen peroxide (R12356, EC 1.3.3.6). Catalysed by acyl-CoA oxidase: AGABI2DRAFT_225220 (AGABI2DRAFT225220), AGABI2DRAFT_227257 (AGABI2DRAFT227257), AGABI2DRAFT_227725 (AGABI2DRAFT227725).
(2) Propenoyl-CoA => 3-Hydroxypropionyl-CoA. 3-Hydroxypropionyl-CoA <=> Propenoyl-CoA + H2O (R03045, EC 4.2.1.17, 4.2.1.-). Catalysed by enoyl-CoA hydratase: AGABI2DRAFT_192491 (AGABI2DRAFT192491); multifunctional beta-oxidation protein: AGABI2DRAFT_149505 (AGABI2DRAFT149505).
(3) 3-Hydroxypropionyl-CoA => 3-Hydroxypropanoate. 3-Hydroxypropanoate + CoA <=> 3-Hydroxypropionyl-CoA + H2O (R03158, EC 3.1.2.4). Catalysed by 3-hydroxyisobutyryl-CoA hydrolase: AGABI2DRAFT_133832 (AGABI2DRAFT133832).
(4) 3-Hydroxypropanoate => 3-Oxopropanoate. 3-Hydroxypropanoate + NAD+ <=> 3-Oxopropanoate + NADH + H+ (R01608, EC 1.1.1.59). Catalysed by 3-hydroxyisobutyrate/3-hydroxypropionate dehydrogenase: AGABI2DRAFT_196100 (AGABI2DRAFT196100).
(5) 3-Oxopropanoate => Acetyl-CoA. 3-Oxopropanoate + CoA + NAD+ <=> Acetyl-CoA + CO2 + NADH + H+ (R00705, EC 1.2.1.18, 1.2.1.27). Catalysed by malonate-semialdehyde dehydrogenase (acetylating) / methylmalonate-semialdehyde dehydrogenase: AGABI2DRAFT_189895 (AGABI2DRAFT189895). Alternatively: 3-Oxopropanoate + CoA + NADP+ <=> Acetyl-CoA + CO2 + NADPH + H+ (R00706, EC 1.2.1.18). Catalysed by malonate-semialdehyde dehydrogenase (acetylating) / methylmalonate-semialdehyde dehydrogenase: AGABI2DRAFT_189895.

## Glyoxylate cycle (module M00012, complete in this genome)
(1) Acetyl-CoA + Oxaloacetate <=> Citrate. Reaction R00351 (AGABI2DRAFT_116105, AGABI2DRAFT_190539, AGABI2DRAFT_191163), as in step 1 of module M00009.
(2) Citrate => cis-Aconitate. Reaction R01325 (AGABI2DRAFT_77333, AGABI2DRAFT_77363), as in step 2 of module M00009.
(3) cis-Aconitate => Isocitrate. Reaction R01900 (AGABI2DRAFT_77333, AGABI2DRAFT_77363), as in step 2 of module M00009.
(4) Isocitrate => Glyoxylate. Isocitrate <=> Succinate + Glyoxylate (R00479, EC 4.1.3.1). Catalysed by isocitrate/methylisocitrate lyase: AGABI2DRAFT_189483 (AGABI2DRAFT189483), AGABI2DRAFT_193793 (AGABI2DRAFT193793).
(5) Acetyl-CoA + Glyoxylate <=> (S)-Malate. (S)-Malate + CoA <=> Acetyl-CoA + H2O + Glyoxylate (R00472, EC 2.3.3.9). Catalysed by malate synthase: AGABI2DRAFT_188880 (AGABI2DRAFT188880).
(6) (S)-Malate <=> Oxaloacetate. Reaction R00342 (AGABI2DRAFT_187815, AGABI2DRAFT_192140), as in step 10 of module M00009.

## Glycine cleavage system (module M00621, complete in this genome)
(1) Glycine + Lipoylprotein <=> [Protein]-S8-aminomethyldihydrolipoyllysine + CO2 (R03425, EC 1.4.4.2). Catalysed by glycine cleavage system P protein (glycine dehydrogenase): AGABI2DRAFT_213758 (AGABI2DRAFT213758).
(2) [Protein]-S8-aminomethyldihydrolipoyllysine + Tetrahydrofolate <=> Dihydrolipoylprotein + 5,10-Methylenetetrahydrofolate + Ammonia (R04125, EC 2.1.2.10). Catalysed by glycine cleavage system T protein (aminomethyltransferase): AGABI2DRAFT_193044 (AGABI2DRAFT193044).
(3) Dihydrolipoylprotein => Lipoylprotein. Dihydrolipoylprotein + NAD+ <=> Lipoylprotein + NADH + H+ (R03815, EC 1.8.1.4). Catalysed by dihydrolipoyl dehydrogenase: AGABI2DRAFT_193748.
(4) From the substrate of step 2: Glycine + Tetrahydrofolate => Ammonia + 5,10-Methylenetetrahydrofolate. Glycine + Tetrahydrofolate + NAD+ <=> 5,10-Methylenetetrahydrofolate + Ammonia + CO2 + NADH + H+ (R01221, EC 1.4.1.27). Catalysed by glycine cleavage system P protein (glycine dehydrogenase): AGABI2DRAFT_213758; dihydrolipoyl dehydrogenase: AGABI2DRAFT_193748; glycine cleavage system T protein (aminomethyltransferase): AGABI2DRAFT_193044; glycine cleavage system H protein: AGABI2DRAFT_239523 (AGABI2DRAFT239523).

## Reductive pentose phosphate cycle (Calvin cycle) (module M00165, partly present)
(1) CO2 + D-Ribulose 1,5-bisphosphate => 3-Phospho-D-glycerate. Reaction R00024. No gene is listed for this step.
(2) 3-Phospho-D-glycerate <=> 3-Phospho-D-glyceroyl phosphate. Reaction R01512 (AGABI2DRAFT_190666), as in step 7 of module M00001.
(3) 3-Phospho-D-glyceroyl phosphate <=> D-Glyceraldehyde 3-phosphate. Reaction R01061 (AGABI2DRAFT_138631, AGABI2DRAFT_153444), as in step 6 of module M00001.
(4) D-Glyceraldehyde 3-phosphate <=> Glycerone phosphate. Reaction R01015 (AGABI2DRAFT_195423), as in step 5 of module M00001.
(5) D-Glyceraldehyde 3-phosphate + Glycerone phosphate <=> D-Fructose 1,6-bisphosphate. Reaction R01068 (AGABI2DRAFT_192128, AGABI2DRAFT_211680), as in step 4 of module M00001.
(6) D-Fructose 1,6-bisphosphate => D-Fructose 6-phosphate. D-Fructose 1,6-bisphosphate + H2O <=> D-Fructose 6-phosphate + Orthophosphate (R00762, EC 3.1.3.11). Catalysed by fructose-1,6-bisphosphatase I: AGABI2DRAFT_199426 (AGABI2DRAFT199426).
(7) D-Fructose 6-phosphate + D-Glyceraldehyde 3-phosphate <=> D-Erythrose 4-phosphate + D-Xylulose 5-phosphate. Reaction R01067 (AGABI2DRAFT_190736), as in step 8 of module M00004.
(8) D-Erythrose 4-phosphate + Glycerone phosphate => Sedoheptulose 1,7-bisphosphate. Sedoheptulose 1,7-bisphosphate <=> Glycerone phosphate + D-Erythrose 4-phosphate (R01829, EC 4.1.2.13). Catalysed by fructose-bisphosphate aldolase, class II: AGABI2DRAFT_192128, AGABI2DRAFT_211680.
(9) From the product of step 7: D-Erythrose 4-phosphate + D-Fructose 6-phosphate <=> Sedoheptulose 7-phosphate + D-Glyceraldehyde 3-phosphate. Reaction R08575 (AGABI2DRAFT_120744, AGABI2DRAFT_195442), as in step 7 of module M00004.
(10) From the product of step 8: Sedoheptulose 1,7-bisphosphate => Sedoheptulose 7-phosphate. Reaction R01845. No gene is listed for this step.
(11) Sedoheptulose 7-phosphate + D-Glyceraldehyde 3-phosphate <=> D-Ribose 5-phosphate + D-Xylulose 5-phosphate. Reaction R01641 (AGABI2DRAFT_190736), as in step 6 of module M00004.
(12) D-Ribose 5-phosphate <=> D-Ribulose 5-phosphate. Reaction R01056 (AGABI2DRAFT_138922), as in step 5 of module M00004.
(13) From the product of step 11: D-Xylulose 5-phosphate <=> D-Ribulose 5-phosphate. Reaction R01529 (AGABI2DRAFT_189948), as in step 4 of module M00004.
(14) D-Ribulose 5-phosphate => D-Ribulose 1,5-bisphosphate. Reaction R01523. No gene is listed for this step.

## Photorespiration (module M00532, partly present)
(1) D-Ribulose 1,5-bisphosphate => 2-Phosphoglycolate + 3-Phospho-D-glycerate. Reaction R03140. No gene is listed for this step.
(2) 2-Phosphoglycolate => Glycolate. Reaction R01334. No gene is listed for this step.
(3) Glycolate + Oxygen => Glyoxylate + Hydrogen peroxide. Reaction R00475. No gene is listed for this step.
(4) Hydrogen peroxide => Oxygen. 2 Hydrogen peroxide <=> Oxygen + 2 H2O (R00009, EC 1.11.1.6). Catalysed by catalase: CAT1 (AGABI2DRAFT115586), CAT3 (AGABI2DRAFT200291), CAT2 (AGABI2DRAFT239410).
(5) From the product of step 3: Glyoxylate + L-Glutamate => 2-Oxoglutarate + Glycine. Glycine + 2-Oxoglutarate <=> Glyoxylate + L-Glutamate (R00372, EC 2.6.1.44). Catalysed by alanine-glyoxylate transaminase / serine-glyoxylate transaminase / serine-pyruvate transaminase: AGABI2DRAFT_151665 (AGABI2DRAFT151665), AGABI2DRAFT_180088 (AGABI2DRAFT180088).
  Alternative to step 5: Glyoxylate => Glycine. L-Alanine + Glyoxylate <=> Pyruvate + Glycine (R00369, EC 2.6.1.44). Catalysed by alanine-glyoxylate transaminase / serine-glyoxylate transaminase / serine-pyruvate transaminase: AGABI2DRAFT_151665, AGABI2DRAFT_180088.
(6) Glycine => L-Serine. 5,10-Methylenetetrahydrofolate + Glycine + H2O <=> Tetrahydrofolate + L-Serine (R00945, EC 2.1.2.1). Catalysed by glycine hydroxymethyltransferase: AGABI2DRAFT_116408 (AGABI2DRAFT116408), AGABI2DRAFT_138134 (AGABI2DRAFT138134).
(7) L-Serine + Glyoxylate <=> Hydroxypyruvate + Glycine (R00588, EC 2.6.1.45). Catalysed by alanine-glyoxylate transaminase / serine-glyoxylate transaminase / serine-pyruvate transaminase: AGABI2DRAFT_151665, AGABI2DRAFT_180088.
(8) Hydroxypyruvate => D-Glycerate. Reaction R01388 or R01392. No gene is listed for this step.
(9) D-Glycerate => 3-Phospho-D-glycerate. ATP + D-Glycerate <=> ADP + 3-Phospho-D-glycerate (R01514, EC 2.7.1.31). Catalysed by D-glycerate 3-kinase: AGABI2DRAFT_185525 (AGABI2DRAFT185525).
(10) From the product of step 7: Glycine => Ammonia. Reaction R01221 (AGABI2DRAFT_213758, AGABI2DRAFT_193748, AGABI2DRAFT_193044, AGABI2DRAFT_239523), as in step 4 of module M00621.

## C4-dicarboxylic acid cycle, NAD - malic enzyme type (module M00171, partly present)
(1) Phosphoenolpyruvate => Oxaloacetate. Reaction R00345. No gene is listed for this step.
(2) Oxaloacetate <=> L-Aspartate. L-Aspartate + 2-Oxoglutarate <=> Oxaloacetate + L-Glutamate (R00355, EC 2.6.1.1). Catalysed by aspartate aminotransferase, cytoplasmic: AGABI2DRAFT_190572 (AGABI2DRAFT190572); aspartate aminotransferase, mitochondrial: AGABI2DRAFT_189667 (AGABI2DRAFT189667).
(3) L-Aspartate <=> Oxaloacetate. Reaction R00355 (AGABI2DRAFT_190572, AGABI2DRAFT_189667), as in step 2 of module M00171.
(4) Oxaloacetate <=> (S)-Malate. Reaction R00342 (AGABI2DRAFT_187815, AGABI2DRAFT_192140), as in step 10 of module M00009.
(5) (S)-Malate <=> Pyruvate. (S)-Malate + NAD+ <=> Pyruvate + CO2 + NADH + H+ (R00214, EC 1.1.1.38). Catalysed by malate dehydrogenase (oxaloacetate-decarboxylating): AGABI2DRAFT_62584 (AGABI2DRAFT62584).
(6) Pyruvate <=> L-Alanine. L-Alanine + 2-Oxoglutarate <=> Pyruvate + L-Glutamate (R00258, EC 2.6.1.2). Catalysed by alanine transaminase: AGABI2DRAFT_138566 (AGABI2DRAFT138566).
(7) L-Alanine <=> Pyruvate. Reaction R00258 (AGABI2DRAFT_138566), as in step 6 of module M00171.
(8) Pyruvate => Phosphoenolpyruvate. Reaction R00206. No gene is listed for this step.

## Serine biosynthesis, glycerate-3P => serine (module M00020, partly present)
(1) 3-Phospho-D-glycerate => 3-Phosphonooxypyruvate. 3-Phospho-D-glycerate + NAD+ <=> 3-Phosphonooxypyruvate + NADH + H+ (R01513, EC 1.1.1.95). Catalysed by D-3-phosphoglycerate dehydrogenase / 2-oxoglutarate reductase: AGABI2DRAFT_60912 (AGABI2DRAFT60912).
(2) 3-Phosphonooxypyruvate => O-Phospho-L-serine. O-Phospho-L-serine + 2-Oxoglutarate <=> 3-Phosphonooxypyruvate + L-Glutamate (R04173, EC 2.6.1.52). Catalysed by phosphoserine aminotransferase: AGABI2DRAFT_190814 (AGABI2DRAFT190814).
(3) O-Phospho-L-serine => L-Serine. Reaction R00582. No gene is listed for this step.

## Further reactions
  Crotonoyl-CoA <=> (S)-3-Hydroxybutanoyl-CoA. (S)-3-Hydroxybutanoyl-CoA <=> Crotonoyl-CoA + H2O (R03026, EC 4.2.1.17). Catalysed by enoyl-CoA hydratase: AGABI2DRAFT_192491.
  Acetoacetyl-CoA <=> Acetyl-CoA. 2 Acetyl-CoA <=> CoA + Acetoacetyl-CoA (R00238, EC 2.3.1.9). Catalysed by acetyl-CoA C-acetyltransferase: AGABI2DRAFT_191802 (AGABI2DRAFT191802).
  Pyruvate => Oxaloacetate. ATP + Pyruvate + HCO3- <=> ADP + Orthophosphate + Oxaloacetate (R00344, EC 6.4.1.1). Catalysed by pyruvate carboxylase: AGABI2DRAFT_193409 (AGABI2DRAFT193409), AGABI2DRAFT_208578 (AGABI2DRAFT208578).
  Acetate => Acetyl-CoA. ATP + Acetate + CoA <=> AMP + Diphosphate + Acetyl-CoA (R00235, EC 6.2.1.1). Catalysed by acetyl-CoA synthetase: AGABI2DRAFT_194754 (AGABI2DRAFT194754).
  Glycerone => Glycerone phosphate. ATP + Glycerone <=> ADP + Glycerone phosphate (R01011, EC 2.7.1.29). Catalysed by triose/dihydroxyacetone kinase / FAD-AMP lyase (cyclizing): AGABI2DRAFT_222826 (AGABI2DRAFT222826), AGABI2DRAFT_229242 (AGABI2DRAFT229242).
  (S)-Malate <=> Pyruvate + CO2. (S)-Malate + NADP+ <=> Pyruvate + CO2 + NADPH + H+ (R00216, EC 1.1.1.40). Catalysed by malate dehydrogenase (oxaloacetate-decarboxylating)(NADP+): AGABI2DRAFT_186569 (AGABI2DRAFT186569), AGABI2DRAFT_194243 (AGABI2DRAFT194243).
  O-Acetyl-L-serine + Hydrogen sulfide => L-Cysteine. O-Acetyl-L-serine + Hydrogen sulfide <=> L-Cysteine + Acetate (R00897, EC 2.5.1.47). Catalysed by cysteine synthase: AGABI2DRAFT_150561 (AGABI2DRAFT150561), AGABI2DRAFT_192586 (AGABI2DRAFT192586); O-acetylhomoserine/O-acetylserine sulfhydrylase: AGABI2DRAFT_139240 (AGABI2DRAFT139240).
  D-Ribose 5-phosphate <=> 5-Phospho-alpha-D-ribose 1-diphosphate. ATP + D-Ribose 5-phosphate <=> AMP + 5-Phospho-alpha-D-ribose 1-diphosphate (R01049, EC 2.7.6.1). Catalysed by ribose-phosphate pyrophosphokinase: AGABI2DRAFT_133024 (AGABI2DRAFT133024), AGABI2DRAFT_134340 (AGABI2DRAFT134340).
  2-Methylcitrate => (Z)-But-2-ene-1,2,3-tricarboxylate. 2-Methylcitrate <=> (Z)-But-2-ene-1,2,3-tricarboxylate + H2O (R04424, EC 4.2.1.79). Catalysed by 2-methylcitrate dehydratase: AGABI2DRAFT_135920 (AGABI2DRAFT135920).
  Pyruvate => Acetyl-CoA. Pyruvate + CoA + NAD+ <=> Acetyl-CoA + CO2 + NADH + H+ (R00209, EC 1.2.1.104). Catalysed by pyruvate dehydrogenase E1 component subunit alpha: AGABI2DRAFT_195227 (AGABI2DRAFT195227); pyruvate dehydrogenase E1 component subunit beta: AGABI2DRAFT_150247 (AGABI2DRAFT150247); dihydrolipoyl dehydrogenase: AGABI2DRAFT_193748; pyruvate dehydrogenase E2 component (dihydrolipoyllysine-residue acetyltransferase): AGABI2DRAFT_214484 (AGABI2DRAFT214484).
  Butanoyl-CoA => Crotonoyl-CoA. Butanoyl-CoA + FAD <=> FADH2 + Crotonoyl-CoA (R01175, EC 1.3.3.6). Catalysed by acyl-CoA oxidase: AGABI2DRAFT_225220, AGABI2DRAFT_227257, AGABI2DRAFT_227725.
  (S)-3-Hydroxybutanoyl-CoA <=> Acetoacetyl-CoA. (S)-3-Hydroxybutanoyl-CoA + NADP+ <=> Acetoacetyl-CoA + NADPH + H+ (R01976, EC 1.1.1.157). Catalysed by 3-hydroxybutyryl-CoA dehydrogenase: AGABI2DRAFT_192880 (AGABI2DRAFT192880).
  2-Oxoglutarate => Succinyl-CoA. 2-Oxoglutarate + CoA + NAD+ <=> Succinyl-CoA + CO2 + NADH + H+ (R08549, EC 1.2.1.105). Catalysed by 2-oxoglutarate dehydrogenase E1 component: AGABI2DRAFT_193525; dihydrolipoyl dehydrogenase: AGABI2DRAFT_193748; 2-oxoglutarate dehydrogenase E2 component (dihydrolipoamide succinyltransferase): AGABI2DRAFT_194245.
  alpha-D-Glucose 6-phosphate <=> beta-D-Fructose 6-phosphate (R02740, EC 5.3.1.9). Catalysed by glucose-6-phosphate isomerase: AGABI2DRAFT_194643.
  L-Serine => Ammonia + Pyruvate. L-Serine <=> Pyruvate + Ammonia (R00220, EC 4.3.1.17, 4.3.1.19). Catalysed by threonine dehydratase: AGABI2DRAFT_221645 (AGABI2DRAFT221645); L-serine/L-threonine ammonia-lyase: AGABI2DRAFT_200095 (AGABI2DRAFT200095).
  Formate => CO2. Formate + NAD+ <=> H+ + CO2 + NADH (R00519, EC 1.17.1.9). Catalysed by formate dehydrogenase: AGABI2DRAFT_150620 (AGABI2DRAFT150620).
  D-Gluconic acid => 6-Phospho-D-gluconate. ATP + D-Gluconic acid <=> ADP + 6-Phospho-D-gluconate (R01737, EC 2.7.1.12). Catalysed by gluconokinase: AGABI2DRAFT_79351 (AGABI2DRAFT79351).
  Formaldehyde => Formate. S-Formylglutathione + H2O <=> Formate + Glutathione (R00527, EC 3.1.2.12). Catalysed by S-formylglutathione hydrolase: AGABI2DRAFT_113763 (AGABI2DRAFT113763).
  Formaldehyde => Formate. S-(Hydroxymethyl)glutathione + NAD+ <=> S-Formylglutathione + NADH + H+ (R06983, EC 1.1.1.284). Catalysed by S-(hydroxymethyl)glutathione dehydrogenase / alcohol dehydrogenase: AGABI2DRAFT_191754 (AGABI2DRAFT191754).
  Methanol => Formaldehyde. Methanol + Oxygen <=> Formaldehyde + Hydrogen peroxide (R00608, EC 1.1.3.13). Catalysed by alcohol oxidase: AGABI2DRAFT_191438 (AGABI2DRAFT191438), AGABI2DRAFT_191444 (AGABI2DRAFT191444), AGABI2DRAFT_191450 (AGABI2DRAFT191450), AGABI2DRAFT_195553 (AGABI2DRAFT195553).
  Formamide => Formate + Ammonia. Formamide + H2O <=> Formate + Ammonia (R00524, EC 3.5.1.49). Catalysed by formamidase: AGABI2DRAFT_177041 (AGABI2DRAFT177041).
  D-Glucono-1,5-lactone => D-Gluconic acid. D-Glucono-1,5-lactone + H2O <=> D-Gluconic acid (R01519, EC 3.1.1.17). Catalysed by gluconolactonase: AGABI2DRAFT_188135 (AGABI2DRAFT188135), AGABI2DRAFT_194493 (AGABI2DRAFT194493), AGABI2DRAFT_195324 (AGABI2DRAFT195324).

## Modules complete in this genome
  Citrate cycle, first carbon oxidation, oxaloacetate => 2-oxoglutarate (M00010)
  Citrate cycle, second carbon oxidation, 2-oxoglutarate => oxaloacetate (M00011)
  Glyoxylate cycle (M00012)
  Glycolysis, core module involving three-carbon compounds (M00002)
  Pentose phosphate pathway (Pentose phosphate cycle) (M00004)
  PRPP biosynthesis, ribose-5P => PRPP (M00005)
  Pentose phosphate pathway, oxidative phase, glucose-6P => ribulose-5P (M00006)
  Glycolysis (Embden-Meyerhof pathway), glucose => pyruvate (M00001)
  Pentose phosphate pathway, non-oxidative phase, fructose-6P => ribose-5P (M00007)
  Citrate cycle (TCA cycle, Krebs cycle) (M00009)
  Malonate semialdehyde pathway, propanoyl-CoA => acetyl-CoA (M00013)
  Glycine cleavage system (M00621)
  Pyruvate oxidation, pyruvate => acetyl-CoA (M00307)
